Organism: Homo sapiens
Category: Metabolic

## Summary
A triglyceride (TG, triacylglycerol, TAG, or triacylglyceride) is an ester derived from glycerol and three fatty acids. Triglycerides are the main constituents of body fat in humans and other animals, as well as vegetable fat. They are also present in the blood to enable the bidirectional transference of adipose fat and blood glucose from the liver, and are a major component of human skin oils. (Wikipedia) De novo biosynthesis of triglycerides is also known as the phosphatidic acid pathway, and it is mainly associated with the liver and adipose tissue. All membrane-localized enzymes are coloured dark green in the image. First, dihydroxyacetone phosphate (or glycerone phosphate) from glycolysis is used by the cytosolic enzyme glycerol-3-phosphate dehydrogenase [NAD(+)] to synthesize sn-glycerol 3-phosphate. Second, the mitochondrial outer membrane enzyme glycerol-3-phosphate acyltransferase esterifies an acyl-group to the sn-1 position of sn-glycerol 3-phosphate to form 1-acyl-sn-glycerol 3-phosphate (lysophosphatidic acid or LPA). The next three steps are localized to the endoplasmic reticulum membrane. The enzyme 1-acyl-sn-glycerol-3-phosphate acyltransferase converts LPA into phosphatidic acid (1,2-diacyl-sn-glycerol 3-phosphate) by esterifying an acyl-group to the sn-2 position of the glycerol backbone. Next, magnesium-dependent phosphatidate phosphatase catalyzes the conversion of phosphatidic acid into diacylglycerol. Last, the enzyme diacylglycerol O-acyltransferase synthesizes triacylglycerol from diacylglycerol and a fatty acyl-CoA.

## Steps
1. NADH + Dihydroxyacetone phosphate + Hydrogen Ion => NAD + Glycerol 3-phosphate; catalyst: Glycerol-3-phosphate dehydrogenase [NAD(+)], cytoplasmic (GPD1)
2. Dihomo-gamma-Linolenoyl-CoA + Glycerol 3-phosphate => Coenzyme A + LPA(20:3(8Z,11Z,14Z)/0:0); catalyst: Glycerol-3-phosphate acyltransferase 1, mitochondrial (GPAM)
3. Docosadienoyl-CoA + LPA(20:3(8Z,11Z,14Z)/0:0) => Coenzyme A + PA(20:3(8Z,11Z,14Z)/22:2(13Z,16Z)); catalyst: 1-acyl-sn-glycerol-3-phosphate acyltransferase alpha (AGPAT1)
4. Water + PA(20:3(8Z,11Z,14Z)/22:2(13Z,16Z)) => DG(20:3(8Z,11Z,14Z)/22:2(13Z,16Z)/0:0) + Phosphate; catalyst: Phosphatidate phosphatase LPIN1 (LPIN1)
5. DG(20:3(8Z,11Z,14Z)/22:2(13Z,16Z)/0:0) + Stearidonoyl-CoA => Coenzyme A + TG(20:3(8Z,11Z,14Z)/22:2(13Z,16Z)/18:4(6Z,9Z,12Z,15Z)); catalyst: Diacylglycerol O-acyltransferase 1 (DGAT1)

## Linked pathways
Glycolysis via Dihydroxyacetone phosphate

## Proteins
Glycerol-3-phosphate acyltransferase 1, mitochondrial (GPAM, Q9HCL2); Glycerol-3-phosphate dehydrogenase [NAD(+)], cytoplasmic (GPD1, P21695); 1-acyl-sn-glycerol-3-phosphate acyltransferase alpha (AGPAT1, Q99943); Diacylglycerol O-acyltransferase 1 (DGAT1, O75907); Phosphatidate phosphatase LPIN1 (LPIN1, Q14693)

## Metabolites
Coenzyme A; DG(20:3(8Z,11Z,14Z)/22:2(13Z,16Z)/0:0); Dihomo-gamma-Linolenoyl-CoA; Dihydroxyacetone phosphate; Docosadienoyl-CoA; Glycerol 3-phosphate; Hydrogen Ion; LPA(20:3(8Z,11Z,14Z)/0:0); NAD; NADH; PA(20:3(8Z,11Z,14Z)/22:2(13Z,16Z)); Phosphate; Stearidonoyl-CoA; TG(20:3(8Z,11Z,14Z)/22:2(13Z,16Z)/18:4(6Z,9Z,12Z,15Z)); Water

## References
PMID 18238778, PMID 21873652, PMID 16214399, PMID 8944226, PMID 24549054, PMID 7772607, PMID 14702039, PMID 17974005

Pathway: De Novo Triacylglycerol Biosynthesis TG(20:3(8Z,11Z,14Z)/22:2(13Z,16Z)/18:4(6Z,9Z,12Z,15Z)) (SMP0035187, PW036089)